Amino sugar and nucleotide sugar metabolism in Klebsiella pneumoniae (strain 342)
Subsystem of Path2Models BMID000000141308, a genome-scale metabolic model of Klebsiella pneumoniae (strain 342). It holds 45 reactions and 78 genes.
The model assigns no subsystems; reactions are grouped by the KEGG pathway of their KEGG reaction, so a group may be only a fragment of its pathway. Arrows are two-way because the pipeline did not curate directions.

1. UDP-glucose 4-epimerase (MNXR55998_i), EC 5.1.3.2
   UDP-D-glucose(2-) <-> UDP-alpha-D-galactose  (intracellular)
   Genes: KPK_3806 or MetaCyc_GI0B_3807_MONOMER
   KEGG R00291

2. UDP-glucose:alpha-D-galactose-1-phosphate uridylyltransferase (MNXR56013_i), EC 2.7.7.12
   alpha-D-galactose 1-phosphate(2-) + UDP-D-glucose(2-) <-> alpha-D-glucose 1-phosphate(2-) + UDP-alpha-D-galactose  (intracellular)
   Genes: KPK_3807 or MetaCyc_GI0B_3808_MONOMER
   KEGG R00955

3. alpha-D-Glucose 1-phosphate 1,6-phosphomutase (MNXR34277_i), EC 5.4.2.10, 5.4.2.2, 5.4.2.5, 5.4.2.6, 5.4.2.8
   alpha-D-glucose 6-phosphate(2-) <-> alpha-D-glucose 1-phosphate(2-)  (intracellular)
   Genes: KPK_3859 or MetaCyc_GI0B_3860_MONOMER
   KEGG R00959

4. UTP:alpha-D-glucose-1-phosphate uridylyltransferase (MNXR37123_i), EC 2.7.7.9
   H(+) + diphosphate(3-) + UDP-D-glucose(2-) <-> H(+) + UTP (3-) + alpha-D-glucose 1-phosphate(2-)  (intracellular)
   Genes: KPK_1651 or KPK_2106 or MetaCyc_GI0B_1652_MONOMER or MetaCyc_GI0B_2107_MONOMER
   KEGG R00289

5. ATP:alpha-D-glucose-1-phosphate adenylyltransferase (MNXR33815_i), EC 2.7.7.27
   H(+) + ATP + alpha-D-glucose 1-phosphate(2-) <-> diphosphate(3-) + ADP-D-glucose  (intracellular)
   Genes: KPK_0318 or MetaCyc_GI0B_318_MONOMER
   KEGG R00948

6. GTP:alpha-D-mannose-1-phosphate guanylyltransferase (MNXR3412_i), EC 2.7.7.13
   H(+) + GTP + alpha-D-mannose 1-phosphate(2-) <-> diphosphate(3-) + GDP-alpha-D-mannose  (intracellular)
   Genes: KPK_1668 or KPK_1675 or MetaCyc_GI0B_1669_MONOMER
   KEGG R00885

7. GDP:D-mannose-1-phosphate guanylyltransferase (MNXR55693_i), EC 2.7.7.22
   H(+) + GDP-alpha-D-mannose + phosphate <-> H(+) + GDP(2-) + alpha-D-mannose 1-phosphate(2-)  (intracellular)
   Genes: KPK_1668 or KPK_1675 or MetaCyc_GI0B_1669_MONOMER or MetaCyc_GI0B_1676_MONOMER
   KEGG R00883

8. D-mannose 6-phosphate 1,6-phosphomutase (MNXR4351_i), EC 5.4.2.8
   alpha-D-mannose 1-phosphate(2-) <-> D-mannopyranose 6-phosphate(2-)  (intracellular)
   Genes: KPK_1669 or KPK_1676 or MetaCyc_GI0B_1670_MONOMER or MetaCyc_GI0B_1677_MONOMER
   KEGG R01818

9. Protein-N(pai)-phosphohistidine:sugar N(pai)-phosphotransferase (MNXR15097_i), EC 2.7.1.69
   2 H(+) + D-mannopyranose 6-phosphate(2-) + Protein histidine <-> D-mannopyranose + Protein N(pi)-phospho-L-histidine  (intracellular)
   Genes: KPK_1958 or KPK_1959 or KPK_1960 or KPK_4809 or KPK_4810 or KPK_4811 or KPK_4812
   KEGG R02630

10. Protein-N(pai)-phosphohistidine:sugar N(pai)-phosphotransferase (MNXR15133_i), EC 2.7.1.69
   2 H(+) + alpha-D-glucose 6-phosphate(2-) + Protein histidine <-> D-glucopyranose + Protein N(pi)-phospho-L-histidine  (intracellular)
   Genes: KPK_1374 or KPK_2947 or KPK_3457 or KPK_4248
   KEGG R02738

11. Protein-N(pai)-phosphohistidine:sugar N(pai)-phosphotransferase (MNXR18215_i), EC 2.7.1.69
   2 H(+) + N-acetyl-beta-muramate 6-phosphate + Protein histidine <-> N-acetylmuramate + Protein N(pi)-phospho-L-histidine  (intracellular)
   Genes: KPK_0050 or KPK_1374
   KEGG R08559

12. Protein-N(pai)-phosphohistidine:sugar N(pai)-phosphotransferase (MNXR15961_i), EC 2.7.1.69
   2 H(+) + N-acetyl-D-glucosamine 6-phosphate + Protein histidine <-> N-acetyl-D-glucosamine + Protein N(pi)-phospho-L-histidine  (intracellular)
   Genes: KPK_3873
   KEGG R05199

13. D-Mannitol:NAD+ 2-oxidoreductase (MNXR376_i), EC 2.7.1.59
   H(+) + N-acetyl-D-glucosamine 6-phosphate + ADP <-> N-acetyl-D-glucosamine + ATP  (intracellular)
   Genes: KPK_3437
   KEGG R01201

14. chitobiose N-acetylglucosaminohydrolase (MNXR5635_i), EC 3.2.1.52
   N,N'-diacetylchitobiose + H2O <-> 2 N-acetyl-D-glucosamine  (intracellular)
   Genes: KPK_3452 or MetaCyc_GI0B_3453_MONOMER
   KEGG R00022, R06141

15. ATP:D-mannose 6-phosphotransferase (MNXR2949_i), EC 2.7.1.1, 2.7.1.7
   H(+) + D-mannopyranose 6-phosphate(2-) + ADP <-> D-mannopyranose + ATP  (intracellular)
   Genes: KPK_1958 or KPK_1959 or KPK_1960 or KPK_4809 or KPK_4810 or KPK_4811 or KPK_4812
   KEGG R01326

16. D-mannose-6-phosphate aldose-ketose-isomerase (MNXR35641_i), EC 5.3.1.8
   beta-D-fructofuranose 6-phosphate(2-) <-> D-mannopyranose 6-phosphate(2-)  (intracellular)
   Genes: KPK_2944 or MetaCyc_GI0B_2945_MONOMER
   KEGG R00772, R01819

17. UTP:N-acetyl-alpha-D-glucosamine-1-phosphate uridylyltransferase (MNXR5200_i), EC 2.7.7.23
   H(+) + diphosphate(3-) + UDP-N-acetyl-alpha-D-glucosamine(2-) <-> H(+) + UTP (3-) + N-acetyl-alpha-D-glucosamine 1-phosphate(2-)  (intracellular)
   Genes: KPK_5547 or MetaCyc_GI0B_5548_MONOMER
   KEGG R00416

18. Acetyl-CoA:D-glucosamine-1-phosphate N-acetyltransferase (MNXR2417_i), EC 2.3.1.157
   H(+) + CoA + N-acetyl-alpha-D-glucosamine 1-phosphate(2-) <-> acetyl-CoA(4-) + alpha-D-glucosamine 1-phosphate(1-)  (intracellular)
   Genes: KPK_5547 or MetaCyc_GI0B_5548_MONOMER
   KEGG R05332

19. acetyl-CoA:D-glucosamine-6-phosphate N-acetyltransferase (MNXR375_i), EC 2.3.1.4
   H(+) + CoA + N-acetyl-D-glucosamine 6-phosphate <-> acetyl-CoA(4-) + 2-ammonio-2-deoxy-D-glucopyranose 6-phosphate(1-)  (intracellular)
   Genes: KPK_3875
   KEGG R02058

20. L-glutamine:D-fructose-6-phosphate isomerase (deaminating) (MNXR37162_i), EC 2.6.1.16
   L-glutamine zwitterion + beta-D-fructofuranose 6-phosphate(2-) <-> 2-ammonio-2-deoxy-D-glucopyranose 6-phosphate(1-) + L-glutamate  (intracellular)
   Genes: KPK_5548 or KPK_3436 or KPK_3874 or MetaCyc_GI0B_5549_MONOMER
   KEGG R00768

21. D-glucosamine-6-phosphate aminohydrolase (ketol isomerizing) (MNXR37125_i), EC 3.5.99.6
   H2O + 2-ammonio-2-deoxy-D-glucopyranose 6-phosphate(1-) <-> NH4(+) + beta-D-fructofuranose 6-phosphate(2-)  (intracellular)
   Genes: KPK_3874 or KPK_3436 or KPK_5548 or MetaCyc_GI0B_3875_MONOMER
   KEGG R00765

22. alpha-D-Glucose 6-phosphate ketol-isomerase (MNXR35757_i), EC 5.3.1.9
   beta-D-fructofuranose 6-phosphate(2-) <-> alpha-D-glucose 6-phosphate(2-)  (intracellular)
   Genes: KPK_5259 or MetaCyc_GI0B_5260_MONOMER
   KEGG R02740

23. ATP:alpha-D-glucose 6-phosphotransferase (MNXR14890_i), EC 2.7.1.1, 2.7.1.2
   H(+) + alpha-D-glucose 6-phosphate(2-) + ADP <-> ATP + alpha-D-glucose  (intracellular)
   Genes: KPK_1401
   KEGG R01786

24. Polyphosphate:D-glucose 6-phosphotransferase (MNXR14977_i), EC 2.7.1.63
   an oligophosphate + alpha-D-glucose <-> an oligophosphate + alpha-D-glucose 6-phosphate(2-)  (intracellular)
   Genes: KPK_1401
   KEGG R02189

25. ATP:D-fructose 6-phosphotransferase (MNXR35952_i), EC 2.7.1.1, 2.7.1.4
   H(+) + ADP + beta-D-fructofuranose 6-phosphate(2-) <-> beta-D-fructofuranose + ATP  (intracellular)
   Genes: KPK_1046 or KPK_4071 or KPK_4349 or MetaCyc_GI0B_4350_MONOMER
   KEGG R00760, R00867

26. N-Acetyl-D-glucosamine-6-phosphate amidohydrolase (MNXR542_i), EC 3.5.1.25
   H2O + N-acetyl-D-glucosamine 6-phosphate <-> acetate + 2-ammonio-2-deoxy-D-glucopyranose 6-phosphate(1-)  (intracellular)
   Genes: KPK_3875 or MetaCyc_GI0B_3876_MONOMER
   KEGG R02059

27. D-Glucosamine 1-phosphate 1,6-phosphomutase (MNXR4183_i), EC 5.4.2.10, 5.4.2.2
   alpha-D-glucosamine 1-phosphate(1-) <-> 2-ammonio-2-deoxy-D-glucopyranose 6-phosphate(1-)  (intracellular)
   Genes: KPK_0535 or MetaCyc_GI0B_535_MONOMER
   KEGG R02060

28. R07659 (MNXR32552_i), EC 2.6.1.87
   UDP-4-amino-4-deoxy-beta-L-arabinose + 2-oxoglutarate <-> UDP-beta-L-threo-pentopyranos-4-ulose(2-) + L-glutamate  (intracellular)
   Genes: KPK_0266 or MetaCyc_GI0B_266_MONOMER
   KEGG R07659

29. R07658 (MNXR5228_i), EC 1.1.1.305
   NAD(+) + UDP-alpha-D-glucuronate(3-) <-> NADH(2-) + CO(2) + UDP-beta-L-threo-pentopyranos-4-ulose(2-)  (intracellular)
   Genes: KPK_0268 or MetaCyc_GI0B_268_MONOMER
   KEGG R07658

30. UDP-glucose:NAD+ 6-oxidoreductase (MNXR24865_i), EC 1.1.1.22
   H2O + UDP-D-glucose(2-) + 2 NAD(+) <-> 3 H(+) + 2 NADH(2-) + UDP-alpha-D-glucuronate(3-)  (intracellular)
   Genes: KPK_1670 or MetaCyc_GI0B_1671_MONOMER
   KEGG R00286

31. UDP-N-acetyl-D-mannosamine:NAD+ 1-oxidoreductase (MNXR55975_i), EC 1.1.1.336
   H2O + 2 NAD(+) + UDP-N-acetyl-alpha-D-mannosamine <-> 3 H(+) + 2 NADH(2-) + UDP-N-acetyl-alpha-D-mannosaminouronate  (intracellular)
   Genes: KPK_5392
   KEGG R03317

32. UDP-N-acetylmuramate:NADP+ oxidoreductase (MNXR56251_i), EC 1.1.1.158
   H(+) + NADH(2-) + UDP-N-acetyl-3-O-(1-carboxylatovinyl)-alpha-D-glucosamine <-> UDP-N-acetyl-alpha-D-muramate + NAD(+)  (intracellular)
   Genes: KPK_5323
   KEGG R03191

33. UDP-N-acetylmuramate:NADP+ oxidoreductase (MNXR55988_i), EC 1.1.1.158
   H(+) + UDP-N-acetyl-3-O-(1-carboxylatovinyl)-alpha-D-glucosamine + NADPH <-> NADP(+) + UDP-N-acetyl-alpha-D-muramate  (intracellular)
   Genes: KPK_5323 or MetaCyc_GI0B_5324_MONOMER
   KEGG R03192

34. UDP-glucuronate 4-epimerase (MNXR5459_i), EC 5.1.3.6
   UDP-alpha-D-galacturonate <-> UDP-alpha-D-glucuronate(3-)  (intracellular)
   Genes: KPK_1672
   KEGG R01385

35. UTP:alpha-D-galactose-1-phosphate uridylyltransferase (MNXR55540_i), EC 2.7.7.10
   H(+) + diphosphate(3-) + UDP-alpha-D-galactose <-> H(+) + UTP (3-) + alpha-D-galactose 1-phosphate(2-)  (intracellular)
   Genes: KPK_3807 or MetaCyc_GI0B_3808_MONOMER
   KEGG R00502

36. ATP:D-galactose 1-phosphotransferase (MNXR32659_i), EC 2.7.1.6
   H(+) + alpha-D-galactose 1-phosphate(2-) + ADP <-> ATP + D-galactopyranose  (intracellular)
   Genes: KPK_3808
   KEGG R01092

37. UDP-N-acetyl-D-glucosamine 2-epimerase (MNXR55977_i), EC 3.2.1.-, 3.2.1.183, 5.1.3.14
   H2O + UDP-N-acetyl-alpha-D-glucosamine(2-) <-> H(+) + UDP + N-acetyl-alpha-D-mannosamine  (intracellular)
   Genes: KPK_5393
   KEGG R00414

38. ATP:N-acyl-D-mannosamine 6-phosphotransferase (MNXR55039_i), EC 2.7.1.59, 2.7.1.60
   H(+) + N-acetyl-D-mannosamine-6-phosphate + ADP <-> ATP + N-acetyl-alpha-D-mannosamine  (intracellular)
   KEGG R02705

39. R07660 (MNXR5267_i), EC 2.1.2.13
   H(+) + UDP-4-deoxy-4-formamido-beta-L-arabinose + (6S)-5,6,7,8-tetrahydrofolate <-> UDP-4-amino-4-deoxy-beta-L-arabinose + 10-formyltetrahydrofolate(2-)  (intracellular)
   Genes: KPK_0268 or MetaCyc_GI0B_268_MONOMER
   KEGG R07660

40. UDP-4-deoxy-4-formamido-L-arabinose:undecaprenyl-phosphate 4-deoxy-4-formamido-L-arabinosyltransferase (MNXR57352_i), EC 2.4.2.-, 2.7.8.30, 2.7.8.-
   UDP-4-deoxy-4-formamido-beta-L-arabinose + ditrans,octacis-undecaprenyl phosphate <-> 4-deoxy-4-formamido-alpha-L-arabinopyranosyl di-trans,octa-cis-undecaprenyl phosphate + UDP  (intracellular)
   Genes: KPK_0267
   KEGG R07661

41. UDP-N-acetyl-D-glucosamine 2-epimerase (MNXR55976_i), EC 5.1.3.14
   UDP-N-acetyl-alpha-D-glucosamine(2-) <-> UDP-N-acetyl-alpha-D-mannosamine  (intracellular)
   Genes: KPK_5393 or MetaCyc_GI0B_5394_MONOMER
   KEGG R00420

42. Phosphoenolpyruvate:UDP-N-acetyl-D-glucosamine 1-carboxyvinyl-transferase (MNXR55980_i), EC 2.5.1.7
   UDP-N-acetyl-alpha-D-glucosamine(2-) + phosphoenolpyruvate <-> UDP-N-acetyl-3-O-(1-carboxylatovinyl)-alpha-D-glucosamine + phosphate  (intracellular)
   Genes: KPK_0522 or MetaCyc_GI0B_522_MONOMER
   KEGG R00660

43. N-Acetyl-D-glucosamine 6-phosphate 2-epimerase (MNXR55038_i), EC 5.1.3.9
   N-acetyl-D-glucosamine 6-phosphate <-> N-acetyl-D-mannosamine-6-phosphate  (intracellular)
   Genes: KPK_0495 or MetaCyc_GI0B_495_MONOMER
   KEGG R02087

44. N-acetylmuramate 6-phosphate hydro-lyase (N-acetyl-D-glucosamine 6-phosphate forming) (MNXR393_i), EC 4.2.1.126
   (R)-lactate + N-acetyl-D-glucosamine 6-phosphate <-> N-acetyl-beta-muramate 6-phosphate + H2O  (intracellular)
   Genes: KPK_0051 or MetaCyc_GI0B_51_MONOMER
   KEGG R08555

45. D-xylose xylohydrolase (MNXR14817_i), EC 3.2.1.37
   H2O + 1,4-beta-D-Xylan <-> D-xylose + 1,4-beta-D-Xylan  (intracellular)
   Genes: KPK_0598 or KPK_4924
   KEGG R01433, R06203

Genes: KPK_1374, KPK_2947, KPK_3457, KPK_4248, KPK_5259, MetaCyc_GI0B_5260_MONOMER, KPK_3859, MetaCyc_GI0B_3860_MONOMER, KPK_1401, KPK_1651, KPK_2106, MetaCyc_GI0B_1652_MONOMER, MetaCyc_GI0B_2107_MONOMER, KPK_1670, MetaCyc_GI0B_1671_MONOMER, KPK_1958, KPK_1959, KPK_1960, KPK_4809, KPK_4810, KPK_4811, KPK_4812, KPK_1046, KPK_4071, KPK_4349, MetaCyc_GI0B_4350_MONOMER, KPK_2944, MetaCyc_GI0B_2945_MONOMER, KPK_1669, KPK_1676, MetaCyc_GI0B_1670_MONOMER, MetaCyc_GI0B_1677_MONOMER, KPK_1668, KPK_1675, MetaCyc_GI0B_1669_MONOMER, KPK_3806, MetaCyc_GI0B_3807_MONOMER, KPK_3807, MetaCyc_GI0B_3808_MONOMER, KPK_3808, KPK_5548, KPK_3436, KPK_3874, MetaCyc_GI0B_5549_MONOMER, KPK_0598, KPK_4924, KPK_1672, KPK_0318, MetaCyc_GI0B_318_MONOMER, KPK_3437, KPK_5547, MetaCyc_GI0B_5548_MONOMER, KPK_5393, MetaCyc_GI0B_3875_MONOMER, KPK_3875, MetaCyc_GI0B_3876_MONOMER, KPK_0535, MetaCyc_GI0B_535_MONOMER, KPK_0266, MetaCyc_GI0B_266_MONOMER, KPK_0268, MetaCyc_GI0B_268_MONOMER, KPK_0267, MetaCyc_GI0B_5394_MONOMER, KPK_5392, KPK_0522, MetaCyc_GI0B_522_MONOMER, KPK_5323, MetaCyc_GI0B_5324_MONOMER, KPK_0495, MetaCyc_GI0B_495_MONOMER, KPK_0050, KPK_0051, MetaCyc_GI0B_51_MONOMER, KPK_3452, MetaCyc_GI0B_3453_MONOMER, KPK_3873, MetaCyc_GI0B_1676_MONOMER